Path2Models BMID000000140628: Glycerophospholipid metabolism
Organism: Burkholderia pseudomallei (strain 1106a)
28 reactions and 51 genes.
The model assigns no subsystems; reactions are grouped by the KEGG pathway of their KEGG reaction, so a group may be only a fragment of its pathway. Arrows are two-way because the pipeline did not curate directions.

reaction | equation | compartment | EC | gene rule | PMID
CDP-diacylglycerol:L-serine 3-phosphatidyltransferase | H(+) + CMP + 3-sn-phosphatidyl-L-serine ⇌ a CDP-diacylglycerol + L-serine | intracellular | 2.7.8.8 | BURPS1106A_1285 or MetaCyc_GHVF_1284_MONOMER | -
CTP:phosphatidate cytidyltransferase | H(+) + diphosphate(3-) + a CDP-diacylglycerol ⇌ H(+) + a 1,2-diacylglycerol-3-phosphate + CTP(3-) | intracellular | 2.7.7.41 | BURPS1106A_2488 or MetaCyc_GHVF_2487_MONOMER | -
acyl-CoA:1-acyl-sn-glycerol-3-phosphate 2-O-acyltransferase | a 1,2-diacylglycerol-3-phosphate + CoA ⇌ 1-acyl-sn-glycerol 3-phosphate + acyl-CoA | intracellular | 2.3.1.51 | BURPS1106A_0714 or BURPS1106A_3143 or MetaCyc_GHVF_713_MONOMER | -
acyl-CoA:sn-glycerol-3-phosphate 1-O-acyltransferase | CoA + 1-acyl-sn-glycerol 3-phosphate ⇌ acyl-CoA + sn-glycerol 3-phosphate(2-) | intracellular | 2.3.1.15 | BURPS1106A_0918 or BURPS1106A_2854 or MetaCyc_GHVF_917_MONOMER or MetaCyc_GHVF_2854_MONOMER | -
Phosphatidylglycerol cholinephosphohydrolase | H2O + sn-glycerol 3-phosphate(2-) ⇌ H(+) + 1,2-diacyl-sn-glycerol + sn-glycerol 3-phosphate(2-) | intracellular | 3.1.4.3 | BURPS1106A_0372 or BURPS1106A_1648 or BURPS1106A_1812 or BURPS1106A_2804 or BURPS1106A_A0091 or BURPS1106A_A1043 or BURPS1106A_A1778 | -
ATP:1,2-diacylglycerol 3-phosphotransferase | H(+) + a 1,2-diacylglycerol-3-phosphate + ADP ⇌ ATP + 1,2-diacyl-sn-glycerol | intracellular | 2.7.1.107 | BURPS1106A_1273 or MetaCyc_GHVF_1272_MONOMER | -
Phosphatidylcholine cholinephosphohydrolase | H(+) + choline phosphate + 1,2-diacyl-sn-glycerol ⇌ a 1,2-diacyl-sn-glycero-3-phosphocholine + H2O | intracellular | 3.1.4.3 | BURPS1106A_0372 or BURPS1106A_1648 or BURPS1106A_1812 or BURPS1106A_2804 or BURPS1106A_A0091 or BURPS1106A_A1043 or BURPS1106A_A1778 or MetaCyc_GHVF_4176_MONOMER or MetaCyc_GHVF_371_MONOMER or MetaCyc_GHVF_2804_MONOMER | -
Phosphatidylcholine phosphatidohydrolase | H(+) + a 1,2-diacylglycerol-3-phosphate + choline ⇌ a 1,2-diacyl-sn-glycero-3-phosphocholine + H2O | intracellular | 3.1.4.4 | MetaCyc_GHVF_6640_MONOMER | -
Phosphatidylcholine 2-acylhydrolase | H(+) + fatty acid anion + 1-acylglycerophosphocholine ⇌ H(+) + a 1,2-diacyl-sn-glycero-3-phosphocholine + H2O | intracellular | 3.1.1.4 | MetaCyc_GHVF_4105_MONOMER or MetaCyc_GHVF_150_MONOMER or MetaCyc_GHVF_440_MONOMER or MetaCyc_GHVF_2541_MONOMER | -
Phosphatidylcholine 1-acylhydrolase | H(+) + 2-acylglycerophosphocholine + fatty acid anion ⇌ H(+) + a 1,2-diacyl-sn-glycero-3-phosphocholine + H2O | intracellular | 3.1.1.32 | - | -
S-Adenosyl-L-methionine:phosphatidyl-N-dimethylethanolamine N-methyltransferase | H(+) + a 1,2-diacyl-sn-glycero-3-phosphocholine + S-adenosyl-L-homocysteine ⇌ S-adenosyl-L-methionine + phosphatidyl-N,N-dimethylethanolamine | intracellular | 2.1.1.16, 2.1.1.71 | MetaCyc_GHVF_2958_MONOMER | -
S-Adenosyl-L-methionine:phosphatidyl-N-methylethanolamine N-methyltransferase | H(+) + S-adenosyl-L-homocysteine + phosphatidyl-N,N-dimethylethanolamine ⇌ S-adenosyl-L-methionine + phosphatidyl-N-methylethanolamine | intracellular | 2.1.1.16, 2.1.1.71 | MetaCyc_GHVF_2958_MONOMER | -
S-Adenosyl-L-methionine:phosphatidylethanolamine N-methyltransferase | H(+) + S-adenosyl-L-homocysteine + phosphatidyl-N-methylethanolamine ⇌ S-adenosyl-L-methionine + sn-glycero-3-phosphoethanolamine zwitterion | intracellular | 2.1.1.17 | MetaCyc_GHVF_2958_MONOMER | -
sn-Glycero-3-phosphoethanolamine glycerophosphohydrolase | H2O + sn-glycero-3-phosphoethanolamine zwitterion ⇌ H(+) + ethanolamine + sn-glycerol 3-phosphate(2-) | intracellular | 3.1.4.2, 3.1.4.46 | BURPS1106A_3177 or BURPS1106A_3603 or BURPS1106A_3751 | -
ethanolamine ammonia-lyase (acetaldehyde-forming) | NH4(+) + acetaldehyde ⇌ ethanolamine | intracellular | 4.3.1.7 | BURPS1106A_4010 or BURPS1106A_4011 or MetaCyc_GHVF_4010_MONOMER or MetaCyc_GHVF_4011_MONOMER | -
L-1-phosphatidylethanolamine:L-serine phosphatidyltransferase | ethanolamine + 3-sn-phosphatidyl-L-serine ⇌ sn-glycero-3-phosphoethanolamine zwitterion + L-serine | intracellular | 2.7.8.29 | BURPS1106A_1284 or BURPS1106A_A3048 | -
Phosphatidylethanolamine ethanolaminephosphohydrolase | H2O + sn-glycero-3-phosphoethanolamine zwitterion ⇌ phosphoethanolamine + 1,2-diacyl-sn-glycerol | intracellular | 3.1.4.3 | BURPS1106A_0372 or BURPS1106A_1648 or BURPS1106A_1812 or BURPS1106A_2804 or BURPS1106A_A0091 or BURPS1106A_A1043 or BURPS1106A_A1778 | -
1,2-diacyl-sn-glycerol 3-phosphate phosphohydrolase | 1,2-diacyl-sn-glycerol + phosphate ⇌ a 1,2-diacylglycerol-3-phosphate + H2O | intracellular | 3.1.3.4, 3.1.3.81 | BURPS1106A_1273 | -
CTP:1,2-diacyl-sn-glycerol 3-phosphotransferase | H(+) + a 1,2-diacylglycerol-3-phosphate + CDP ⇌ 1,2-diacyl-sn-glycerol + CTP(3-) | intracellular | 2.7.1.174 | BURPS1106A_1273 | -
Phsophatidyl-L-serine carboxy-lyase | H(+) + 3-sn-phosphatidyl-L-serine ⇌ CO(2) + sn-glycero-3-phosphoethanolamine zwitterion | intracellular | 4.1.1.65 | BURPS1106A_1284 or BURPS1106A_A3048 or MetaCyc_GHVF_7130_MONOMER or MetaCyc_GHVF_1283_MONOMER | -
sn-Glycerol-3-phosphate:NAD+ 2-oxidoreductase | H(+) + NADH(2-) + glycerone phosphate ⇌ sn-glycerol 3-phosphate(2-) + NAD(+) | intracellular | 1.1.1.261, 1.1.1.8, 1.1.1.94 | BURPS1106A_0501 | -
sn-Glycerol-3-phosphate:NADP+ 2-oxidoreductase | H(+) + NADPH + glycerone phosphate ⇌ NADP(+) + sn-glycerol 3-phosphate(2-) | intracellular | 1.1.1.261, 1.1.1.94 | BURPS1106A_0501 or MetaCyc_GHVF_500_MONOMER | -
sn-Glycerol-3-phosphate:(acceptor) 2-oxidoreductase | H(+) + sn-glycerol 3-phosphate(2-) + FAD ⇌ H(+) + FADH2 + glycerone phosphate | intracellular | 1.1.5.3, 1.1.99.5 | BURPS1106A_0740 | -
Phosphatidylglycerophosphate phosphohydrolase | H2O + 3-(3-sn-phosphatidyl)-sn-glycerol 1-phosphate ⇌ sn-glycerol 3-phosphate(2-) + phosphate | intracellular | 3.1.3.27 | BURPS1106A_3478 or MetaCyc_GHVF_3478_MONOMER | -
sn-Glycero-3-phosphocholine glycerophosphohydrolase | H2O + L-alpha-glycerophosphocholine ⇌ H(+) + sn-glycerol 3-phosphate(2-) + choline | intracellular | 3.1.4.2, 3.1.4.46 | BURPS1106A_3177 or BURPS1106A_3603 or BURPS1106A_3751 | -
CDP-diacylglycerol:sn-glycerol-3-phosphate 3-phosphatidyltransferase | H(+) + CMP + 3-(3-sn-phosphatidyl)-sn-glycerol 1-phosphate ⇌ a CDP-diacylglycerol + sn-glycerol 3-phosphate(2-) | intracellular | 2.7.8.5 | BURPS1106A_2828 or MetaCyc_GHVF_2828_MONOMER | -
CDP-diacylglycerol:phosphatidylglycerol 3-phosphatidyltransferase | H(+) + CMP + a cardiolipin ⇌ a CDP-diacylglycerol + sn-glycerol 3-phosphate(2-) | intracellular | 2.7.8.-, 2.7.8.5 | BURPS1106A_0693 or BURPS1106A_2509 or MetaCyc_GHVF_692_MONOMER or MetaCyc_GHVF_2508_MONOMER | -
R07390 | alditol + a cardiolipin ⇌ 2 sn-glycerol 3-phosphate(2-) | intracellular | 2.7.8.- | BURPS1106A_0693 or BURPS1106A_2509 or MetaCyc_GHVF_692_MONOMER or MetaCyc_GHVF_2508_MONOMER | -